One subsystem of Path2Models BMID000000142208, a genome-scale metabolic model of Streptococcus suis SC070731: 20 reactions and 13 genes.
The model assigns no subsystems; reactions are grouped by the KEGG pathway of their KEGG reaction, so a group may be only a fragment of its pathway. Arrows are two-way because the pipeline did not curate directions.

1. oxalosuccinate carboxy-lyase (2-oxoglutarate-forming), EC 1.1.1.41, 1.1.1.42, 4.1.1.-
   H(+) + oxalatosuccinate(3-) <=> CO(2) + 2-oxoglutarate  (intracellular)
   Genes: NJAUSS_1112

2. Isocitrate:NAD+ oxidoreductase (decarboxylating), EC 1.1.1.286, 1.1.1.41
   NAD(+) + isocitrate(3-) <=> NADH(2-) + CO(2) + 2-oxoglutarate  (intracellular)
   Genes: NJAUSS_1112

3. 2-oxoglutarate:ferredoxin oxidoreductase (decarboxylating), EC 1.2.7.3
   2 H(+) + CO(2) + 2 reduced ferredoxin + succinyl-CoA(5-) <=> CoA + 2 oxidized ferredoxin + 2-oxoglutarate  (intracellular)
   Genes: NJAUSS_1693

4. R00621, EC 1.2.4.2
   2 H(+) + 2-oxoglutarate + Thiamine diphosphate <=> CO(2) + 3-Carboxy-1-hydroxypropyl-ThPP  (intracellular)
   Genes: NJAUSS_1693

5. R03316, EC 1.2.4.2
   [Dihydrolipoyllysine-residue succinyltransferase] S-succinyldihydrolipoyllysine + Thiamine diphosphate <=> 3-Carboxy-1-hydroxypropyl-ThPP + Enzyme N6-(lipoyl)lysine  (intracellular)
   Genes: NJAUSS_1693

6. R03270, EC 1.2.4.1
   H(+) + [Dihydrolipoyllysine-residue acetyltransferase] S-acetyldihydrolipoyllysine + Thiamine diphosphate <=> 2-Hydroxyethyl-ThPP + Enzyme N6-(lipoyl)lysine  (intracellular)
   Genes: NJAUSS_1695 or NJAUSS_1696 or NJAUSS_1693 or NJAUSS_1694

7. pyruvate:thiamin diphosphate acetaldehydetransferase (decarboxylating), EC 1.2.4.1, 2.2.1.6, 4.1.1.1
   H(+) + H(+) + pyruvate + Thiamine diphosphate <=> CO(2) + 2-Hydroxyethyl-ThPP  (intracellular)
   Genes: NJAUSS_1695 or NJAUSS_1696 or NJAUSS_1739 or NJAUSS_1740 or NJAUSS_1693 or NJAUSS_1694

8. pyruvate:ferredoxin 2-oxidoreductase (CoA-acetylating), EC 1.2.7.-, 1.2.7.1
   H(+) + CO(2) + reduced ferredoxin + acetyl-CoA(4-) <=> CoA + oxidized ferredoxin + pyruvate  (intracellular)
   Genes: NJAUSS_0206 or NJAUSS_0766 or NJAUSS_1693 or NJAUSS_1694 or NJAUSS_1695 or NJAUSS_1696

9. ATP:oxaloacetate carboxy-lyase (transphosphorylating;phosphoenolpyruvate-forming), EC 4.1.1.49
   CO(2) + ADP + phosphoenolpyruvate <=> ATP + oxaloacetate  (intracellular)
   Genes: NJAUSS_0496

10. acetyl-CoA:oxaloacetate C-acetyltransferase (thioester-hydrolysing), EC 2.3.3.1, 2.3.3.3, 4.1.3.7
   H2O + acetyl-CoA(4-) + oxaloacetate <=> H(+) + CoA + citrate  (intracellular)
   Genes: NJAUSS_1113

11. citrate hydro-lyase (cis-aconitate-forming), EC 4.2.1.3, 4.2.1.4
   H2O + cis-aconitate(3-) <=> citrate  (intracellular)
   Genes: NJAUSS_1114

12. acetyl-CoA:oxaloacetate C-acetyltransferase [(pro-S)-carboxymethyl-forming, ADP-phosphorylating], EC 2.3.3.8, 4.1.3.6
   CoA + citrate + ATP <=> acetyl-CoA(4-) + oxaloacetate + ADP + phosphate  (intracellular)
   Genes: NJAUSS_1113

13. acetyl-CoA:enzyme N6-(dihydrolipoyl)lysine S-acetyltransferase, EC 2.3.1.12
   dihydrolipoylprotein + acetyl-CoA(4-) <=> CoA + [Dihydrolipoyllysine-residue acetyltransferase] S-acetyldihydrolipoyllysine  (intracellular)
   Genes: NJAUSS_1694 or NJAUSS_1693 or NJAUSS_1695 or NJAUSS_1696

14. GTP:oxaloacetate carboxy-lyase (adding GTP;phosphoenolpyruvate-forming), EC 4.1.1.32
   H(+) + oxaloacetate + GTP <=> CO(2) + GDP(2-) + phosphoenolpyruvate  (intracellular)
   Genes: NJAUSS_0496

15. ITP:oxaloacetate carboxy-lyase (adding ITP; phosphoenolpyruvate-forming), EC 4.1.1.32, 4.1.1.49
   H(+) + CO(2) + phosphoenolpyruvate + IDP <=> ITP(3-) + oxaloacetate  (intracellular)
   Genes: NJAUSS_0496

16. enzyme N6-(dihydrolipoyl)lysine:NAD+ oxidoreductase, EC 1.8.1.4
   H(+) + NADH(2-) + Enzyme N6-(lipoyl)lysine <=> dihydrolipoylprotein + NAD(+)  (intracellular)
   Genes: NJAUSS_1693 or NJAUSS_1694 or NJAUSS_1695 or NJAUSS_1696

17. succinyl-CoA:enzyme N6-(dihydrolipoyl)lysine S-succinyltransferase, EC 2.3.1.61
   dihydrolipoylprotein + succinyl-CoA(5-) <=> CoA + [Dihydrolipoyllysine-residue succinyltransferase] S-succinyldihydrolipoyllysine  (intracellular)
   Genes: NJAUSS_1693

18. Isocitrate:NADP+ oxidoreductase, EC 1.1.1.42
   H(+) + oxalatosuccinate(3-) + NADPH <=> NADP(+) + isocitrate(3-)  (intracellular)
   Genes: NJAUSS_1112

19. isocitrate hydro-lyase (cis-aconitate-forming), EC 4.2.1.3
   H2O + cis-aconitate(3-) <=> isocitrate(3-)  (intracellular)
   Genes: NJAUSS_1114

20. Succinate:ubiquinone oxidoreductase, EC 1.3.5.1
   succinate(2-) + Ubiquinone <=> Ubiquinol + fumarate(2-)  (intracellular)
   Genes: NJAUSS_1974

Genes: NJAUSS_1695, NJAUSS_1696, NJAUSS_1739, NJAUSS_1740, NJAUSS_1693, NJAUSS_1694, NJAUSS_1112, NJAUSS_1114, NJAUSS_1113, NJAUSS_0206, NJAUSS_0766, NJAUSS_0496, NJAUSS_1974

Subsystem: Citrate cycle (TCA cycle)